EMBL GEMs Prevotella amnii DSM 23384 JCM 14753: Fatty Acid Metabolism
Organism: Prevotella amnii DSM 23384 JCM 14753
5 reactions.
The model file names no subsystems; reactions are grouped by the subsystem or pathway that their identifiers have in BiGG, VMH, KEGG or MetaCyc, so a group may be only a fragment of its pathway.

1. Stearoyl CoA desaturase  n C180CoA   n C181CoA (DESAT18), EC 1.14.19.1
   H+ + NADPH + O2 + Stearoyl-CoA (n-C18:0CoA) => 2 H2O + NADP+ + Octadecenoyl-CoA (n-C18:1CoA)  (cytosol)

2. FAO10
   ATP + 9 CoA + 7 FAD + 8 H2O + 8 NAD+ + Octadecenoate (n-C18:1) => 9 Acetyl-CoA + AMP + 7 FADH2 + 8 H+ + 8 NADH + Diphosphate  (cytosol)

3. PLIPA1E160, EC 3.1.1.32
   H2O + Phosphatidylethanolamine (dihexadecanoyl, n-C16:0) => 2-Acyl-sn-glycero-3-phosphoethanolamine (n-C16:0) + H+ + Hexadecanoate (n-C16:0)  (cytosol)

4. PLIPA1E180, EC 3.1.1.32
   H2O + Phosphatidylethanolamine (dioctadecanoyl, n-C18:0) => 2-Acyl-sn-glycero-3-phosphoethanolamine (n-C18:0) + H+ + Octadecanoate (n-C18:0)  (cytosol)

5. Fatty acid oxidation (octadecanoate) (FAO3)
   ATP + 9 CoA + 8 FAD + 8 H2O + 8 NAD+ + Octadecanoate (n-C18:0) => 9 Acetyl-CoA + AMP + 8 FADH2 + 8 H+ + 8 NADH + Diphosphate  (cytosol)